# Biosynthesis of amino acids - Leucobacter denitrificans
KEGG pathway ldn01230
Organism: Leucobacter denitrificans (Prokaryotes > Bacteria > Actinomycetota > Leucobacter)
Derived from the reference map by orthology, which does not show that the pathway is active here.
Class: Pathway map

Valine/isoleucine biosynthesis, pyruvate => valine / 2-oxobutanoate => isoleucine (module M00019, complete in this genome)
1. Pyruvate => (S)-2-Acetolactate. (S)-2-Acetolactate + CO2 <=> 2 Pyruvate (R00226, EC 2.2.1.6). Catalysed by acetolactate synthase I/II/III large subunit: H9L06_06105, H9L06_06635, H9L06_11475; acetolactate synthase I/III small subunit: ilvN (H9L06_11480).
2. (S)-2-Acetolactate <=> 3-Hydroxy-3-methyl-2-oxobutanoic acid (R05071, EC 1.1.1.86). Catalysed by ketol-acid reductoisomerase: ilvC (H9L06_11485).
3. 3-Hydroxy-3-methyl-2-oxobutanoic acid => (R)-2,3-Dihydroxy-3-methylbutanoate. (R)-2,3-Dihydroxy-3-methylbutanoate + NADP+ <=> 3-Hydroxy-3-methyl-2-oxobutanoic acid + NADPH + H+ (R04440, EC 1.1.1.86). Catalysed by ketol-acid reductoisomerase: ilvC.
Alternative to steps 2-3: (S)-2-Acetolactate => (R)-2,3-Dihydroxy-3-methylbutanoate. (R)-2,3-Dihydroxy-3-methylbutanoate + NADP+ <=> (S)-2-Acetolactate + NADPH + H+ (R04439, EC 1.1.1.86). Catalysed by ketol-acid reductoisomerase: ilvC.
4. (R)-2,3-Dihydroxy-3-methylbutanoate => 3-Methyl-2-oxobutanoic acid. (R)-2,3-Dihydroxy-3-methylbutanoate <=> 3-Methyl-2-oxobutanoic acid + H2O (R04441, EC 4.2.1.9). Catalysed by dihydroxy-acid dehydratase: ilvD (H9L06_02245), ilvD (H9L06_11470).
5. 3-Methyl-2-oxobutanoic acid <=> L-Valine. L-Valine + 2-Oxoglutarate <=> 3-Methyl-2-oxobutanoic acid + L-Glutamate (R01214, EC 2.6.1.42). Catalysed by branched-chain amino acid aminotransferase: H9L06_03215.
6. New starting compound: 2-Oxobutanoate => (S)-2-Aceto-2-hydroxybutanoate. Pyruvate + 2-Oxobutanoate <=> (S)-2-Aceto-2-hydroxybutanoate + CO2 (R08648, EC 2.2.1.6). Catalysed by acetolactate synthase I/II/III large subunit: H9L06_06105, H9L06_06635, H9L06_11475; acetolactate synthase I/III small subunit: ilvN.
7. (S)-2-Aceto-2-hydroxybutanoate <=> (R)-3-Hydroxy-3-methyl-2-oxopentanoate (R05069, EC 1.1.1.86). Catalysed by ketol-acid reductoisomerase: ilvC.
8. (R)-3-Hydroxy-3-methyl-2-oxopentanoate => (R)-2,3-Dihydroxy-3-methylpentanoate. (R)-2,3-Dihydroxy-3-methylpentanoate + NADP+ <=> (R)-3-Hydroxy-3-methyl-2-oxopentanoate + NADPH + H+ (R05068, EC 1.1.1.86). Catalysed by ketol-acid reductoisomerase: ilvC.
9. (R)-2,3-Dihydroxy-3-methylpentanoate => (S)-3-Methyl-2-oxopentanoic acid. (R)-2,3-Dihydroxy-3-methylpentanoate <=> (S)-3-Methyl-2-oxopentanoic acid + H2O (R05070, EC 4.2.1.9). Catalysed by dihydroxy-acid dehydratase: ilvD.
10. (S)-3-Methyl-2-oxopentanoic acid <=> L-Isoleucine. L-Isoleucine + 2-Oxoglutarate <=> (S)-3-Methyl-2-oxopentanoic acid + L-Glutamate (R02199, EC 2.6.1.42). Catalysed by branched-chain amino acid aminotransferase: H9L06_03215.

Methionine biosynthesis, aspartate => homoserine => methionine (module M00017, complete in this genome)
1. L-Aspartate => 4-Phospho-L-aspartate. ATP + L-Aspartate <=> ADP + 4-Phospho-L-aspartate (R00480, EC 2.7.2.4). Catalysed by aspartate kinase: H9L06_05125.
2. 4-Phospho-L-aspartate => L-Aspartate 4-semialdehyde. L-Aspartate 4-semialdehyde + Orthophosphate + NADP+ <=> 4-Phospho-L-aspartate + NADPH + H+ (R02291, EC 1.2.1.11). Catalysed by aspartate-semialdehyde dehydrogenase: H9L06_05120.
3. L-Aspartate 4-semialdehyde => L-Homoserine. L-Homoserine + NAD+ <=> L-Aspartate 4-semialdehyde + NADH + H+ (R01773, EC 1.1.1.3). Catalysed by homoserine dehydrogenase: H9L06_11040. Alternatively: L-Homoserine + NADP+ <=> L-Aspartate 4-semialdehyde + NADPH + H+ (R01775, EC 1.1.1.3). Catalysed by homoserine dehydrogenase: H9L06_11040.
4. L-Homoserine => O-Succinyl-L-homoserine. Succinyl-CoA + L-Homoserine <=> CoA + O-Succinyl-L-homoserine (R01777, EC 2.3.1.46). Catalysed by homoserine O-acetyltransferase/O-succinyltransferase: H9L06_03880.
5. O-Succinyl-L-homoserine => L-Cystathionine. O-Succinyl-L-homoserine + L-Cysteine <=> L-Cystathionine + Succinate (R03260, EC 2.5.1.48). Catalysed by cystathionine gamma-synthase: H9L06_02330.
6. From the product of step 3: L-Homoserine => O-Phospho-L-homoserine. ATP + L-Homoserine <=> ADP + O-Phospho-L-homoserine (R01771, EC 2.7.1.39). Catalysed by homoserine kinase: H9L06_11045.
7. O-Phospho-L-homoserine => L-Cystathionine. Reaction R13363. No gene is listed for this step.
8. L-Cystathionine => L-Homocysteine. L-Cystathionine + H2O <=> L-Homocysteine + Ammonia + Pyruvate (R01286, EC 4.4.1.13). Catalysed by cysteine-S-conjugate beta-lyase: H9L06_05850.
9. L-Homocysteine => L-Methionine. 5-Methyltetrahydropteroyltri-L-glutamate + L-Homocysteine <=> Tetrahydropteroyltri-L-glutamate + L-Methionine (R04405, EC 2.1.1.14). Catalysed by 5-methyltetrahydropteroyltriglutamate--homocysteine methyltransferase: metE (H9L06_00110), H9L06_07310.

Lysine biosynthesis, DAP aminotransferase pathway, aspartate => lysine (module M00527, complete in this genome)
1. L-Aspartate => 4-Phospho-L-aspartate. Reaction R00480 (H9L06_05125), as in step 1 of module M00017.
2. 4-Phospho-L-aspartate => L-Aspartate 4-semialdehyde. Reaction R02291 (H9L06_05120), as in step 2 of module M00017.
3. L-Aspartate 4-semialdehyde => (2S,4S)-4-Hydroxy-2,3,4,5-tetrahydrodipicolinate. L-Aspartate 4-semialdehyde + Pyruvate <=> (2S,4S)-4-Hydroxy-2,3,4,5-tetrahydrodipicolinate + H2O (R10147, EC 4.3.3.7). Catalysed by 4-hydroxy-tetrahydrodipicolinate synthase: H9L06_02060, H9L06_11565.
4. (2S,4S)-4-Hydroxy-2,3,4,5-tetrahydrodipicolinate => 2,3,4,5-Tetrahydrodipicolinate. 2,3,4,5-Tetrahydrodipicolinate + NAD+ + H2O <=> (2S,4S)-4-Hydroxy-2,3,4,5-tetrahydrodipicolinate + NADH + H+ (R04198, EC 1.17.1.8). Catalysed by 4-hydroxy-tetrahydrodipicolinate reductase: H9L06_11540. Alternatively: 2,3,4,5-Tetrahydrodipicolinate + NADP+ + H2O <=> (2S,4S)-4-Hydroxy-2,3,4,5-tetrahydrodipicolinate + NADPH + H+ (R04199, EC 1.17.1.8). Catalysed by 4-hydroxy-tetrahydrodipicolinate reductase: H9L06_11540.
5. 2,3,4,5-Tetrahydrodipicolinate => LL-2,6-Diaminoheptanedioate. LL-2,6-Diaminoheptanedioate + 2-Oxoglutarate <=> 2,3,4,5-Tetrahydrodipicolinate + L-Glutamate + H2O (R07613, EC 2.6.1.83). Catalysed by LL-diaminopimelate aminotransferase: H9L06_05115.
6. LL-2,6-Diaminoheptanedioate <=> meso-2,6-Diaminoheptanedioate (R02735, EC 5.1.1.7). Catalysed by diaminopimelate epimerase: H9L06_00095.
7. meso-2,6-Diaminoheptanedioate => L-Lysine. meso-2,6-Diaminoheptanedioate <=> L-Lysine + CO2 (R00451, EC 4.1.1.20). Catalysed by diaminopimelate decarboxylase: lysA (H9L06_05750), lysA (H9L06_11035).

Histidine biosynthesis, PRPP => histidine (module M00026, complete in this genome)
1. 5-Phospho-alpha-D-ribose 1-diphosphate => 1-(5-Phospho-D-ribosyl)-ATP. 1-(5-Phospho-D-ribosyl)-ATP + Diphosphate <=> ATP + 5-Phospho-alpha-D-ribose 1-diphosphate (R01071, EC 2.4.2.17). Catalysed by ATP phosphoribosyltransferase: H9L06_02860.
2. 1-(5-Phospho-D-ribosyl)-ATP => Phosphoribosyl-AMP. 1-(5-Phospho-D-ribosyl)-ATP + H2O <=> Phosphoribosyl-AMP + Diphosphate (R04035, EC 3.6.1.31). Catalysed by phosphoribosyl-ATP pyrophosphohydrolase: H9L06_02865.
3. Phosphoribosyl-AMP => 5-(5-Phospho-D-ribosylaminoformimino)-1-(5-phosphoribosyl)-imidazole-4-carboxamide. Phosphoribosyl-AMP + H2O <=> 5-(5-Phospho-D-ribosylaminoformimino)-1-(5-phosphoribosyl)-imidazole-4-carboxamide (R04037, EC 3.5.4.19). Catalysed by phosphoribosyl-AMP cyclohydrolase: hisI (H9L06_02850).
4. 5-(5-Phospho-D-ribosylaminoformimino)-1-(5-phosphoribosyl)-imidazole-4-carboxamide <=> N-(5'-Phospho-D-1'-ribulosylformimino)-5-amino-1-(5''-phospho-D-ribosyl)-4-imidazolecarboxamide (R04640, EC 5.3.1.16). Catalysed by phosphoribosyl isomerase A: priA (H9L06_00150).
5. N-(5'-Phospho-D-1'-ribulosylformimino)-5-amino-1-(5''-phospho-D-ribosyl)-4-imidazolecarboxamide => D-erythro-1-(Imidazol-4-yl)glycerol 3-phosphate. N-(5'-Phospho-D-1'-ribulosylformimino)-5-amino-1-(5''-phospho-D-ribosyl)-4-imidazolecarboxamide + L-Glutamine <=> D-erythro-1-(Imidazol-4-yl)glycerol 3-phosphate + 1-(5'-Phosphoribosyl)-5-amino-4-imidazolecarboxamide + L-Glutamate (R04558, EC 4.3.2.10). Catalysed by imidazole glycerol-phosphate synthase subunit HisF: hisF (H9L06_02855); imidazole glycerol-phosphate synthase subunit HisH: hisH (H9L06_00145).
6. D-erythro-1-(Imidazol-4-yl)glycerol 3-phosphate => 3-(Imidazol-4-yl)-2-oxopropyl phosphate. D-erythro-1-(Imidazol-4-yl)glycerol 3-phosphate <=> 3-(Imidazol-4-yl)-2-oxopropyl phosphate + H2O (R03457, EC 4.2.1.19). Catalysed by imidazoleglycerol-phosphate dehydratase: hisB (H9L06_00140).
7. 3-(Imidazol-4-yl)-2-oxopropyl phosphate => L-Histidinol phosphate. L-Histidinol phosphate + 2-Oxoglutarate <=> 3-(Imidazol-4-yl)-2-oxopropyl phosphate + L-Glutamate (R03243, EC 2.6.1.9). Catalysed by histidinol-phosphate aminotransferase: H9L06_00135, hisC (H9L06_08230).
8. L-Histidinol phosphate => L-Histidinol. L-Histidinol phosphate + H2O <=> L-Histidinol + Orthophosphate (R03013, EC 3.1.3.15). Catalysed by histidinol-phosphatase: H9L06_11445.
9. L-Histidinol => L-Histidinal. L-Histidinol + NAD+ <=> L-Histidinal + NADH + H+ (R03012, EC 1.1.1.23). Catalysed by histidinol dehydrogenase: hisD (H9L06_02510).
10. L-Histidinal => L-Histidine. L-Histidinal + H2O + NAD+ <=> L-Histidine + NADH + H+ (R01163, EC 1.1.1.23). Catalysed by histidinol dehydrogenase: hisD.

Glycolysis, core module involving three-carbon compounds (module M00002, complete in this genome)
1. Glycerone phosphate <=> D-Glyceraldehyde 3-phosphate. D-Glyceraldehyde 3-phosphate <=> Glycerone phosphate (R01015, EC 5.3.1.1). Catalysed by triosephosphate isomerase (TIM): H9L06_02295.
2. D-Glyceraldehyde 3-phosphate <=> 3-Phospho-D-glyceroyl phosphate. D-Glyceraldehyde 3-phosphate + Orthophosphate + NAD+ <=> 3-Phospho-D-glyceroyl phosphate + NADH + H+ (R01061, EC 1.2.1.12). Catalysed by glyceraldehyde 3-phosphate dehydrogenase (phosphorylating): H9L06_01880, gap (H9L06_11430).
3. 3-Phospho-D-glyceroyl phosphate <=> 3-Phospho-D-glycerate. ATP + 3-Phospho-D-glycerate <=> ADP + 3-Phospho-D-glyceroyl phosphate (R01512, EC 2.7.2.3). Catalysed by phosphoglycerate kinase: H9L06_02290.
4. 3-Phospho-D-glycerate <=> 2-Phospho-D-glycerate. 2-Phospho-D-glycerate <=> 3-Phospho-D-glycerate (R01518, EC 5.4.2.11). Catalysed by 2,3-bisphosphoglycerate-dependent phosphoglycerate mutase: H9L06_09640.
5. 2-Phospho-D-glycerate <=> Phosphoenolpyruvate. 2-Phospho-D-glycerate <=> Phosphoenolpyruvate + H2O (R00658, EC 4.2.1.11). Catalysed by enolase 1/2/3: eno (H9L06_11285).
6. Phosphoenolpyruvate => Pyruvate. ATP + Pyruvate <=> ADP + Phosphoenolpyruvate (R00200, EC 2.7.1.40). Catalysed by pyruvate kinase: pyk (H9L06_02810).

Pentose phosphate pathway, non-oxidative phase, fructose-6P => ribose-5P (module M00007, complete in this genome)
1. D-Fructose 6-phosphate + D-Glyceraldehyde 3-phosphate <=> D-Erythrose 4-phosphate + D-Xylulose 5-phosphate (R01067, EC 2.2.1.1). Catalysed by transketolase: H9L06_02320.
2. D-Erythrose 4-phosphate + D-Fructose 6-phosphate <=> Sedoheptulose 7-phosphate + D-Glyceraldehyde 3-phosphate. Sedoheptulose 7-phosphate + D-Glyceraldehyde 3-phosphate <=> D-Erythrose 4-phosphate + D-Fructose 6-phosphate (R08575, EC 2.2.1.2). Catalysed by transaldolase: tal (H9L06_02315).
3. Sedoheptulose 7-phosphate + D-Glyceraldehyde 3-phosphate <=> D-Ribose 5-phosphate + D-Xylulose 5-phosphate (R01641, EC 2.2.1.1). Catalysed by transketolase: H9L06_02320.
4. D-Xylulose 5-phosphate <=> D-Ribulose 5-phosphate. D-Ribulose 5-phosphate <=> D-Xylulose 5-phosphate (R01529, EC 5.1.3.1). Catalysed by ribulose-phosphate 3-epimerase: rpe (H9L06_02870).
5. D-Ribulose 5-phosphate <=> D-Ribose 5-phosphate. D-Ribose 5-phosphate <=> D-Ribulose 5-phosphate (R01056, EC 5.3.1.6). Catalysed by ribose 5-phosphate isomerase B: H9L06_01080.

Citrate cycle, first carbon oxidation, oxaloacetate => 2-oxoglutarate (module M00010, complete in this genome)
1. Oxaloacetate + Acetyl-CoA => Citrate. Citrate + CoA <=> Acetyl-CoA + H2O + Oxaloacetate (R00351, EC 2.3.3.1, 2.3.3.5). Catalysed by citrate synthase: H9L06_00270; 2-methylcitrate synthase: H9L06_07975.
2. Citrate => Isocitrate. Citrate <=> cis-Aconitate + H2O (R01325, EC 4.2.1.3). Catalysed by aconitate hydratase A / 2-methylisocitrate dehydratase: acnA (H9L06_02015). Then: Isocitrate <=> cis-Aconitate + H2O (R01900, EC 4.2.1.3). Catalysed by aconitate hydratase A / 2-methylisocitrate dehydratase: acnA. Alternatively: Citrate <=> Isocitrate (R01324, EC 4.2.1.3). Catalysed by aconitate hydratase A / 2-methylisocitrate dehydratase: acnA.
3. Isocitrate => 2-Oxoglutarate. Isocitrate + NADP+ <=> Oxalosuccinate + NADPH + H+ (R01899, EC 1.1.1.42). Catalysed by isocitrate dehydrogenase: H9L06_03775. Then: Oxalosuccinate <=> 2-Oxoglutarate + CO2 (R00268, EC 1.1.1.42). Catalysed by isocitrate dehydrogenase: H9L06_03775. Alternatively: Isocitrate + NADP+ <=> 2-Oxoglutarate + CO2 + NADPH + H+ (R00267, EC 1.1.1.42). Catalysed by isocitrate dehydrogenase: H9L06_03775.

Proline biosynthesis, glutamate => proline (module M00015, complete in this genome)
1. L-Glutamate => L-Glutamyl 5-phosphate. ATP + L-Glutamate <=> ADP + L-Glutamyl 5-phosphate (R00239, EC 2.7.2.11). Catalysed by glutamate 5-kinase: proB (H9L06_02740).
2. L-Glutamyl 5-phosphate => L-Glutamate 5-semialdehyde. L-Glutamate 5-semialdehyde + Orthophosphate + NADP+ <=> L-Glutamyl 5-phosphate + NADPH + H+ (R03313, EC 1.2.1.41). Catalysed by glutamate-5-semialdehyde dehydrogenase: H9L06_02735.
3. L-Glutamate 5-semialdehyde => (S)-1-Pyrroline-5-carboxylate. L-Glutamate 5-semialdehyde <=> (S)-1-Pyrroline-5-carboxylate + H2O (R03314). Non-enzymatic.
4. (S)-1-Pyrroline-5-carboxylate => L-Proline. L-Proline + NADP+ <=> (S)-1-Pyrroline-5-carboxylate + NADPH + H+ (R01251, EC 1.5.1.2). Catalysed by pyrroline-5-carboxylate reductase: proC (H9L06_08725).

Arginine biosynthesis, ornithine => arginine (module M00844, complete in this genome)
1. Carbamoyl phosphate + L-Ornithine => L-Citrulline. Carbamoyl phosphate + L-Ornithine <=> Orthophosphate + L-Citrulline (R01398, EC 2.1.3.3). Catalysed by ornithine carbamoyltransferase: argF (H9L06_10325).
2. L-Citrulline + L-Aspartate => N-(L-Arginino)succinate. ATP + L-Citrulline + L-Aspartate <=> AMP + Diphosphate + N-(L-Arginino)succinate (R01954, EC 6.3.4.5). Catalysed by argininosuccinate synthase: argG (H9L06_03795).
3. N-(L-Arginino)succinate => L-Arginine + Fumarate. N-(L-Arginino)succinate <=> Fumarate + L-Arginine (R01086, EC 4.3.2.1). Catalysed by argininosuccinate lyase: argH (H9L06_10330).

Cysteine biosynthesis, serine => cysteine (module M00021, complete in this genome)
1. L-Serine => O-Acetyl-L-serine. L-Serine + Acetyl-CoA <=> O-Acetyl-L-serine + CoA (R00586, EC 2.3.1.30). Catalysed by serine O-acetyltransferase: H9L06_05385, cysE (H9L06_11070).
2. O-Acetyl-L-serine + Hydrogen sulfide => L-Cysteine. O-Acetyl-L-serine + Hydrogen sulfide <=> L-Cysteine + Acetate (R00897, EC 2.5.1.47). Catalysed by cysteine synthase: cysK (H9L06_11075).

Shikimate pathway, phosphoenolpyruvate + erythrose-4P => chorismate (module M00022, partly present)
1. Phosphoenolpyruvate + D-Erythrose 4-phosphate => 2-Dehydro-3-deoxy-D-arabino-heptonate 7-phosphate. Phosphoenolpyruvate + D-Erythrose 4-phosphate + H2O <=> 2-Dehydro-3-deoxy-D-arabino-heptonate 7-phosphate + Orthophosphate (R01826, EC 2.5.1.54). Catalysed by 3-deoxy-7-phosphoheptulonate synthase: H9L06_03080.
2. 2-Dehydro-3-deoxy-D-arabino-heptonate 7-phosphate => 3-Dehydroquinate. 2-Dehydro-3-deoxy-D-arabino-heptonate 7-phosphate <=> 3-Dehydroquinate + Orthophosphate (R03083, EC 4.2.3.4). Catalysed by 3-dehydroquinate synthase: H9L06_01695.
3. 3-Dehydroquinate => 3-Dehydroshikimate. 3-Dehydroquinate <=> 3-Dehydroshikimate + H2O (R03084, EC 4.2.1.10). Catalysed by 3-dehydroquinate dehydratase II: aroQ (H9L06_04250).
4. 3-Dehydroshikimate => Shikimate. Reaction R02413. No gene is listed for this step.
5. Shikimate => Shikimate 3-phosphate. ATP + Shikimate <=> ADP + Shikimate 3-phosphate (R02412, EC 2.7.1.71). Catalysed by shikimate kinase: H9L06_01690.
6. Shikimate 3-phosphate => 5-O-(1-Carboxyvinyl)-3-phosphoshikimate. Phosphoenolpyruvate + Shikimate 3-phosphate <=> Orthophosphate + 5-O-(1-Carboxyvinyl)-3-phosphoshikimate (R03460, EC 2.5.1.19). Catalysed by 3-phosphoshikimate 1-carboxyvinyltransferase: aroA (H9L06_03765).
7. 5-O-(1-Carboxyvinyl)-3-phosphoshikimate => Chorismate. Reaction R01714. No gene is listed for this step.

Tryptophan biosynthesis, chorismate => tryptophan (module M00023, partly present)
1. Chorismate => Anthranilate. Reaction R00985 or R00986. No gene is listed for this step.
2. Anthranilate => N-(5-Phospho-D-ribosyl)anthranilate. N-(5-Phospho-D-ribosyl)anthranilate + Diphosphate <=> Anthranilate + 5-Phospho-alpha-D-ribose 1-diphosphate (R01073, EC 2.4.2.18). Catalysed by anthranilate phosphoribosyltransferase: trpD (H9L06_02440).
3. N-(5-Phospho-D-ribosyl)anthranilate <=> 1-(2-Carboxyphenylamino)-1-deoxy-D-ribulose 5-phosphate (R03509, EC 5.3.1.24). Catalysed by phosphoribosylanthranilate isomerase: H9L06_02435; phosphoribosyl isomerase A: priA.
4. 1-(2-Carboxyphenylamino)-1-deoxy-D-ribulose 5-phosphate => Indoleglycerol phosphate. 1-(2-Carboxyphenylamino)-1-deoxy-D-ribulose 5-phosphate <=> Indoleglycerol phosphate + CO2 + H2O (R03508, EC 4.1.1.48). Catalysed by indole-3-glycerol phosphate synthase: trpC (H9L06_02830).
5. Indoleglycerol phosphate => L-Tryptophan. L-Serine + Indoleglycerol phosphate <=> L-Tryptophan + D-Glyceraldehyde 3-phosphate + H2O (R02722, EC 4.2.1.20). Catalysed by tryptophan synthase alpha chain: H9L06_02820; tryptophan synthase beta chain: trpB (H9L06_02825), trpB (H9L06_02890).

Tyrosine biosynthesis, chorismate => HPP => tyrosine (module M00025, partly present)
1. Chorismate <=> Prephenate (R01715, EC 5.4.99.5). Catalysed by chorismate mutase: H9L06_08450.
2. Prephenate => 3-(4-Hydroxyphenyl)pyruvate. Prephenate + NAD+ <=> 3-(4-Hydroxyphenyl)pyruvate + CO2 + NADH + H+ (R01728, EC 1.3.1.12). Catalysed by prephenate dehydrogenase: H9L06_10510.
3. 3-(4-Hydroxyphenyl)pyruvate => L-Tyrosine. L-Tyrosine + 2-Oxoglutarate <=> 3-(4-Hydroxyphenyl)pyruvate + L-Glutamate (R00734, EC 2.6.1.1, 2.6.1.9). Catalysed by aspartate aminotransferase: H9L06_09265; histidinol-phosphate aminotransferase: H9L06_00135, hisC.

Ornithine biosynthesis, glutamate => ornithine (module M00028, partly present)
1. L-Glutamate => N-Acetyl-L-glutamate. Acetyl-CoA + L-Glutamate <=> CoA + N-Acetyl-L-glutamate (R00259, EC 2.3.1.1). Catalysed by amino-acid N-acetyltransferase: H9L06_10845; glutamate N-acetyltransferase / amino-acid N-acetyltransferase: argJ (H9L06_00255).
2. N-Acetyl-L-glutamate => N-Acetyl-L-glutamate 5-phosphate. ATP + N-Acetyl-L-glutamate <=> ADP + N-Acetyl-L-glutamate 5-phosphate (R02649, EC 2.7.2.8). Catalysed by acetylglutamate kinase: argB (H9L06_00260).
3. N-Acetyl-L-glutamate 5-phosphate => N-Acetyl-L-glutamate 5-semialdehyde. Reaction R03443. No gene is listed for this step.
4. N-Acetyl-L-glutamate 5-semialdehyde => N-Acetylornithine. Reaction R02283. No gene is listed for this step.
5. N-Acetylornithine => L-Ornithine. N-Acetylornithine + L-Glutamate <=> L-Ornithine + N-Acetyl-L-glutamate (R02282, EC 2.3.1.35). Catalysed by glutamate N-acetyltransferase / amino-acid N-acetyltransferase: argJ.

Isoleucine biosynthesis, pyruvate => 2-oxobutanoate (module M00535, partly present)
1. Pyruvate => (R)-2-Methylmalate. Reaction R07399. No gene is listed for this step.
2. (R)-2-Methylmalate => 2-Methylmaleate. (R)-2-Methylmalate <=> 2-Methylmaleate + H2O (R03896, EC 4.2.1.35). Catalysed by 3-isopropylmalate/(R)-2-methylmalate dehydratase large subunit: leuC (H9L06_01215); 3-isopropylmalate/(R)-2-methylmalate dehydratase small subunit: leuD (H9L06_01220).
3. 2-Methylmaleate => D-erythro-3-Methylmalate. 2-Methylmaleate + H2O <=> D-erythro-3-Methylmalate (R03898, EC 4.2.1.35). Catalysed by 3-isopropylmalate/(R)-2-methylmalate dehydratase large subunit: leuC; 3-isopropylmalate/(R)-2-methylmalate dehydratase small subunit: leuD.
4. D-erythro-3-Methylmalate => 2-Oxobutanoate. 2-Oxobutanoate + CO2 + NADH + H+ <=> D-erythro-3-Methylmalate + NAD+ (R00994, EC 1.1.1.85). Catalysed by 3-isopropylmalate dehydrogenase: H9L06_03220.

Cysteine biosynthesis, methionine => cysteine (module M00609, partly present)
1. L-Methionine => S-Adenosyl-L-methionine. Orthophosphate + Diphosphate + S-Adenosyl-L-methionine <=> ATP + L-Methionine + H2O (R00177, EC 2.5.1.6). Catalysed by S-adenosylmethionine synthetase: H9L06_02900.
2. S-Adenosyl-L-methionine => S-Adenosyl-L-homocysteine. Reaction R10404. No gene is listed for this step.
3. S-Adenosyl-L-homocysteine => S-Ribosyl-L-homocysteine. S-Adenosyl-L-homocysteine + H2O <=> S-Ribosyl-L-homocysteine + Adenine (R00194, EC 3.2.2.9). Catalysed by adenosylhomocysteine nucleosidase: H9L06_10160.
4. S-Ribosyl-L-homocysteine => L-Homocysteine. S-Ribosyl-L-homocysteine <=> (S)-4,5-Dihydroxypentane-2,3-dione + L-Homocysteine (R01291, EC 4.4.1.21). Catalysed by S-ribosylhomocysteine lyase: H9L06_10150.
5. L-Homocysteine => L-Cystathionine. Reaction R10305. No gene is listed for this step.
6. L-Cystathionine => L-Cysteine. Reaction R01001. No gene is listed for this step.

Serine biosynthesis, glycerate-3P => serine (module M00020, partly present)
1. 3-Phospho-D-glycerate <=> 3-Phosphonooxypyruvate. Reaction R01513. No gene is listed for this step.
2. 3-Phosphonooxypyruvate <=> O-Phospho-L-serine. O-Phospho-L-serine + 2-Oxoglutarate <=> 3-Phosphonooxypyruvate + L-Glutamate (R04173, EC 2.6.1.52). Catalysed by phosphoserine aminotransferase: H9L06_09780.
3. O-Phospho-L-serine => L-Serine. O-Phospho-L-serine + H2O <=> L-Serine + Orthophosphate (R00582, EC 3.1.3.3). Catalysed by phosphoserine phosphatase: serB (H9L06_02395).

Formaldehyde assimilation, ribulose monophosphate pathway (module M00345, partly present)
1. D-Ribulose 5-phosphate + Formaldehyde <=> D-arabino-Hex-3-ulose 6-phosphate. Reaction R05338. No gene is listed for this step.
2. D-arabino-Hex-3-ulose 6-phosphate <=> D-Fructose 6-phosphate. Reaction R05339. No gene is listed for this step.
3. D-Fructose 6-phosphate <=> D-Fructose 1,6-bisphosphate. ATP + D-Fructose 6-phosphate <=> ADP + D-Fructose 1,6-bisphosphate (R00756, EC 2.7.1.11). Catalysed by ATP-dependent phosphofructokinase / diphosphate-dependent phosphofructokinase: H9L06_10075.
4. D-Fructose 1,6-bisphosphate <=> D-Glyceraldehyde 3-phosphate. D-Fructose 1,6-bisphosphate <=> Glycerone phosphate + D-Glyceraldehyde 3-phosphate (R01068, EC 4.1.2.13). Catalysed by fructose-bisphosphate aldolase, class II: fbaA (H9L06_04610).

Further reactions
N-Succinyl-2-L-amino-6-oxoheptanedioate => N-Succinyl-LL-2,6-diaminoheptanedioate. N-Succinyl-LL-2,6-diaminoheptanedioate + 2-Oxoglutarate <=> N-Succinyl-2-L-amino-6-oxoheptanedioate + L-Glutamate (R04475, EC 2.6.1.17). Catalysed by N-succinyldiaminopimelate aminotransferase: H9L06_02665.
L-2-Amino-6-oxoheptanedioate => meso-2,6-Diaminoheptanedioate. meso-2,6-Diaminoheptanedioate + NADP+ + H2O <=> L-2-Amino-6-oxoheptanedioate + Ammonia + NADPH + H+ (R02755, EC 1.4.1.16). Catalysed by diaminopimelate dehydrogenase: H9L06_02200.
L-Threonine => 2-Oxobutanoate. L-Threonine <=> 2-Oxobutanoate + Ammonia (R00996, EC 4.3.1.19). Catalysed by threonine dehydratase: H9L06_10105.
L-Arginine => L-Ornithine + Urea. L-Arginine + H2O <=> L-Ornithine + Urea (R00551, EC 3.5.3.1). Catalysed by arginase: H9L06_03720.
O-Phospho-L-homoserine => L-Threonine. O-Phospho-L-homoserine + H2O <=> L-Threonine + Orthophosphate (R01466, EC 4.2.3.1). Catalysed by threonine synthase: H9L06_03235, H9L06_08200.
Phenylpyruvate => L-Phenylalanine. L-Phenylalanine + 2-Oxoglutarate <=> Phenylpyruvate + L-Glutamate (R00694, EC 2.6.1.1, 2.6.1.9). Catalysed by aspartate aminotransferase: H9L06_09265; histidinol-phosphate aminotransferase: H9L06_00135, hisC.
D-Ribose 5-phosphate => 5-Phospho-alpha-D-ribose 1-diphosphate. ATP + D-Ribose 5-phosphate <=> AMP + 5-Phospho-alpha-D-ribose 1-diphosphate (R01049, EC 2.7.6.1). Catalysed by ribose-phosphate pyrophosphokinase: H9L06_11240.
L-Aspartate 4-semialdehyde => L-2,4-Diaminobutanoate. L-Glutamate + L-Aspartate 4-semialdehyde <=> 2-Oxoglutarate + L-2,4-Diaminobutanoate (R06977, EC 2.6.1.76). Catalysed by diaminobutyrate-2-oxoglutarate transaminase: ectB (H9L06_05160).
Pyruvate => Oxaloacetate. ATP + Pyruvate + HCO3- <=> ADP + Orthophosphate + Oxaloacetate (R00344, EC 6.4.1.1). Catalysed by pyruvate carboxylase: H9L06_07100.
3-Methyl-2-oxobutanoic acid => alpha-Isopropylmalate. alpha-Isopropylmalate + CoA <=> Acetyl-CoA + 3-Methyl-2-oxobutanoic acid + H2O (R01213, EC 2.3.3.13). Catalysed by 2-isopropylmalate synthase: leuA (H9L06_01610).
alpha-Isopropylmalate => (2R,3S)-3-Isopropylmalate. (2R,3S)-3-Isopropylmalate <=> alpha-Isopropylmalate (R10170, EC 4.2.1.33). Catalysed by 3-isopropylmalate/(R)-2-methylmalate dehydratase large subunit: leuC; 3-isopropylmalate/(R)-2-methylmalate dehydratase small subunit: leuD.
(2R,3S)-3-Isopropylmalate => 4-Methyl-2-oxopentanoate. (2R,3S)-3-Isopropylmalate + NAD+ <=> 4-Methyl-2-oxopentanoate + CO2 + NADH + H+ (R10052, EC 1.1.1.85). Catalysed by 3-isopropylmalate dehydrogenase: H9L06_03220.
L-Aspartate <=> Oxaloacetate. L-Aspartate + 2-Oxoglutarate <=> Oxaloacetate + L-Glutamate (R00355, EC 2.6.1.1). Catalysed by aspartate aminotransferase: H9L06_09265.
L-Aspartate => L-Asparagine. ATP + L-Aspartate + L-Glutamine + H2O <=> AMP + Diphosphate + L-Asparagine + L-Glutamate (R00578, EC 6.3.5.4). Catalysed by asparagine synthase (glutamine-hydrolysing): H9L06_04780.
L-Glutamate => L-Glutamine. ATP + L-Glutamate + Ammonia <=> ADP + Orthophosphate + L-Glutamine (R00253, EC 6.3.1.2). Catalysed by glutamine synthetase: H9L06_01925, glnA (H9L06_01935), H9L06_06890.
L-Glutamine => L-Glutamate. 2 L-Glutamate + NADP+ <=> L-Glutamine + 2-Oxoglutarate + NADPH + H+ (R00114, EC 1.4.1.13). Catalysed by glutamate synthase (NADPH) large chain: gltB (H9L06_02530); glutamate synthase (NADPH) small chain: H9L06_02525.
L-Threonine <=> Glycine. L-Threonine <=> Glycine + Acetaldehyde (R00751, EC 4.1.2.48). Catalysed by threonine aldolase: H9L06_06205.
Glycine <=> L-Serine. 5,10-Methylenetetrahydrofolate + Glycine + H2O <=> Tetrahydrofolate + L-Serine (R00945, EC 2.1.2.1). Catalysed by glycine hydroxymethyltransferase: H9L06_05670.
L-Serine => Pyruvate. L-Serine <=> Pyruvate + Ammonia (R00220, EC 4.3.1.19). Catalysed by threonine dehydratase: H9L06_10105.
2-Oxoglutarate <=> L-Glutamate. L-Alanine + 2-Oxoglutarate <=> Pyruvate + L-Glutamate (R00258, EC 2.6.1.2). Catalysed by alanine-synthesizing transaminase: H9L06_06835.
(S)-1-Pyrroline-5-carboxylate => L-Proline. L-Proline + NAD+ <=> (S)-1-Pyrroline-5-carboxylate + NADH + H+ (R01248, EC 1.5.1.2). Catalysed by pyrroline-5-carboxylate reductase: proC.
O-Phospho-L-serine => L-Cysteine. O-Phospho-L-serine + Hydrogen sulfide <=> L-Cysteine + Orthophosphate (R07274, EC 2.5.1.47). Catalysed by cysteine synthase: cysK.
L-Histidinol => L-Histidine. L-Histidinol + 2 NAD+ + H2O <=> L-Histidine + 2 NADH + 2 H+ (R01158, EC 1.1.1.23). Catalysed by histidinol dehydrogenase: hisD.
L-Leucine <=> 4-Methyl-2-oxopentanoate. L-Leucine + 2-Oxoglutarate <=> 4-Methyl-2-oxopentanoate + L-Glutamate (R01090, EC 2.6.1.42). Catalysed by branched-chain amino acid aminotransferase: H9L06_03215.

Modules complete in this genome
Lysine biosynthesis, DAP dehydrogenase pathway, aspartate => lysine (M00526)
Lysine biosynthesis, DAP aminotransferase pathway, aspartate => lysine (M00527)
Valine/isoleucine biosynthesis, pyruvate => valine / 2-oxobutanoate => isoleucine (M00019)
Cysteine biosynthesis, serine => cysteine (M00021)
Histidine biosynthesis, PRPP => histidine (M00026)
Citrate cycle, first carbon oxidation, oxaloacetate => 2-oxoglutarate (M00010)
Glycolysis, core module involving three-carbon compounds (M00002)
PRPP biosynthesis, ribose-5P => PRPP (M00005)
Pentose phosphate pathway, non-oxidative phase, fructose-6P => ribose-5P (M00007)
Proline biosynthesis, glutamate => proline (M00015)
Methionine biosynthesis, aspartate => homoserine => methionine (M00017)
Threonine biosynthesis, aspartate => homoserine => threonine (M00018)
Isoleucine biosynthesis, threonine => 2-oxobutanoate => isoleucine (M00570)
Leucine biosynthesis, 2-oxoisovalerate => 2-oxoisocaproate (M00432)
Arginine biosynthesis, ornithine => arginine (M00844)
